One subsystem of pelargonidin_model (AndrasHartmann/OptPipe), a genome-scale metabolic model of an organism or community that the file does not name: 8 reactions and 8 genes.

1. rmlA2
   GDP C10H12N5O11P2 + D-Mannose 1-phosphate -> 3 H+ + Phosphate + GDP D mannose C16H23N5O16P2  (cytoplasm)
   Genes: rmlA2

2. glmS
   D-Fructose 6-phosphate + L-Glutamine -> L-Glutamate + D-Glucosamine 6-phosphate  (cytoplasm)
   Genes: glmS

3. pmmB 2
   D-Glucosamine 6-phosphate -> D-Glucosamine 1-phosphate  (cytoplasm)
   Genes: pmmB_2

4. r2.3.1.157
   Acetyl-CoA + D-Glucosamine 1-phosphate -> CoA + N-Acetyl-D-glucosamine 1-phosphate  (cytoplasm)
   Genes: r2.3.1.157

5. glmU
   UTP C9H11N2O15P3 + N-Acetyl-D-glucosamine 1-phosphate -> Diphosphate + UDP-N-acetyl-D-glucosamine  (cytoplasm)
   Genes: glmU

6. murA
   Phosphoenolpyruvate + UDP-N-acetyl-D-glucosamine -> 3 H+ + Phosphate + UDP-N-acetyl-3-O-(1-carboxyvinyl)-D-glucosamine  (cytoplasm)
   Genes: murA

7. murB
   H+ + NADPH + UDP-N-acetyl-3-O-(1-carboxyvinyl)-D-glucosamine -> NADP+ + UDP-N-acetylmuramate  (cytoplasm)
   Genes: murB

8. galU1
   UTP C9H11N2O15P3 + D-Glucose 1-phosphate <-> Diphosphate + UDPglucose  (cytoplasm)
   Genes: galU1

Genes: rmlA2, glmU, glmS, pmmB_2, r2.3.1.157, galU1, murB, murA

Subsystem: Cell Envelope Biosynthesis